yeast5_AC (Don86/mlardelli-zfin): Reactions with no subsystem (part 2 of 5)
Organism: Saccharomyces cerevisiae S288C
1348 reactions and 679 genes.

- 5-phosphoribosylamine + ATP + L-glycine -> 5-phospho-ribosyl-glycineamide + ADP + H+ + phosphate in the c_03. phosphoribosylglycinamidine synthetase, encoded by ADE57.
- H+ + L-cysteine + L-glycine + O-acetyl-L-homoserine + ribose-5-phosphate -> 4-methyl-5-(2-phosphonooxyethyl)thiazole + acetate + ammonium + CO2 + gamma-aminobutyrate + 3 H2O + pyruvate in the c_03. thiazole phosphate synthesis (ribose 5-phosphate), no gene assigned.
- 4-amino-2-methyl-5-diphosphomethylpyrimidine + 4-methyl-5-(2-phosphonooxyethyl)thiazole + H+ -> diphosphate + TMP in the c_03. thiamine-phosphate diphosphorylase, encoded by THI6.
- H2O + TMP -> phosphate + thiamine in the c_03. thiamin phosphatase, no gene assigned.
- ATP + thiamine -> AMP + H+ + TDP in the c_03. thiamine diphosphokinase, encoded by THI80.
- ATP + TDP -> ADP + TTP in the c_03. thiamine-diphosphate kinase, encoded by THI80.
- H2O + thiamine -> 4-amino-5-hydroxymethyl-2-methylpyrimidine + 5-(2-hydroxyethyl)-4-methylthiazole + H+ in the c_03. thiaminase, no gene assigned.
- 4-amino-5-hydroxymethyl-2-methylpyrimidine + ATP -> 4-amino-2-methyl-5-phosphomethylpyrimidine + ADP + H+ in the c_03. hydroxymethylpyrimidine kinase (ATP), encoded by (THI20)_OR_(THI21)_OR_(THI22).
- 4-amino-2-methyl-5-phosphomethylpyrimidine + ATP -> 4-amino-2-methyl-5-diphosphomethylpyrimidine + ADP in the c_03. phosphomethylpyrimidine kinase, encoded by (THI20)_OR_(THI21)_OR_(THI22).
- 5-(2-hydroxyethyl)-4-methylthiazole + ATP -> 4-methyl-5-(2-phosphonooxyethyl)thiazole + ADP + H+ in the c_03. hydroxyethylthiazole kinase, encoded by THI6.
- ATP + TMP -> ADP + TDP in the c_03. thiamine-phosphate kinase, no gene assigned.
- D-xylulose 5-phosphate + H+ + L-cysteine + L-glycine + O-acetyl-L-homoserine -> 4-methyl-5-(2-phosphonooxyethyl)thiazole + acetate + ammonium + CO2 + gamma-aminobutyrate + 3 H2O + pyruvate in the c_03. thiazole phosphate synthesis (xylulose 5-phosphate), no gene assigned.
- ATP + L-alanine + tRNA(Ala), cytoplasmic -> Ala-tRNA(Ala) + AMP + diphosphate in the c_03. alanyl-tRNA synthetase, encoded by ALA1.
- kynurenic acid -> quinaldic acid in the c_03. spontaneous kynurenic acid to quinaldic acid, no gene assigned.
- glyceraldehyde 3-phosphate + sedoheptulose 7-phosphate <-> D-erythrose 4-phosphate + D-fructose 6-phosphate in the c_03. transaldolase, encoded by TAL1.
- D-erythrose 4-phosphate + D-xylulose 5-phosphate <-> D-fructose 6-phosphate + glyceraldehyde 3-phosphate in the c_03. transketolase 2, encoded by (TKL2)_OR_(TKL1).
- ATP + D-fructose 6-phosphate -> ADP + beta-D-fructose 2,6-bisphosphate + H+ in the c_03. 6-phosphofructo-2-kinase, encoded by (PFK26)_OR_(PFK27).
- beta-D-fructose 2,6-bisphosphate + H2O -> D-fructose 6-phosphate + phosphate in the c_03. fructose-2,6-bisphosphate 2-phosphatase, encoded by FBP26.
- D-glucose 6-phosphate <-> D-fructose 6-phosphate in the c_03. glucose-6-phosphate isomerase, encoded by PGI1.
- D-fructose 6-phosphate + L-glutamine -> alpha-D-glucosamine 6-phosphate + L-glutamate in the c_03. glutamine-fructose-6-phosphate transaminase, encoded by GFA1.
- alpha-D-glucosamine 6-phosphate + H2O -> ammonium + D-fructose 6-phosphate in the c_03. glucosamine-6-phosphate deaminase, no gene assigned.
- D-mannose 6-phosphate <-> D-fructose 6-phosphate in the c_03. mannose-6-phosphate isomerase, encoded by PMI40.
- ATP + D-fructose 6-phosphate -> ADP + D-fructose 1,6-bisphosphate + H+ in the c_03. phosphofructokinase, encoded by (PFK1)_AND_(PFK2).
- D-fructose 1,6-bisphosphate + H2O -> D-fructose 6-phosphate + phosphate in the c_03. fructose-bisphosphatase, encoded by FBP1.
- acetyl-CoA + alpha-D-glucosamine 6-phosphate <-> CoA + H+ + N-acetyl-D-glucosamine 6-phosphate in the c_03. N-acetylglucosamine-6-phosphate synthase, encoded by GNA1.
- N-acetyl-D-glucosamine 6-phosphate <-> N-acetyl-alpha-D-glucosamine 1-phosphate in the c_03. phosphoacetylglucosamine mutase, encoded by PCM1.
- H+ + N-acetyl-alpha-D-glucosamine 1-phosphate + UTP <-> diphosphate + UDP-N-acetyl-alpha-D-glucosamine in the c_03. UDP-N-acetylglucosamine diphosphorylase, encoded by QRI1.
- UDP-N-acetyl-alpha-D-glucosamine -> chitin + H+ + UDP in the c_03. chitin synthase, encoded by (CHS3)_OR_(CHS2)_OR_(CHS1).
- alpha-D-glucosamine 1-phosphate <-> alpha-D-glucosamine 6-phosphate in the c_03. phosphoglucosamine mutase, encoded by PCM1.
- dihydroxyacetone phosphate <-> glyceraldehyde 3-phosphate in the c_03. triose-phosphate isomerase, encoded by TPI1.
- ATP + sedoheptulose 7-phosphate -> ADP + H+ + sedoheptulose 1,7-bisphosphate in the c_03. phosphofructokinase (s7p), encoded by (PFK1)_AND_(PFK2).
- ATP + guanosine -> ADP + GMP + H+ in the c_03. guanosine kinase, no gene assigned.
- H+ + nicotinate + PRPP -> diphosphate + nicotinic acid D-ribonucleotide in the c_03. NAPRtase, encoded by NPT1.
- ATP + H+ + nicotinic acid D-ribonucleotide -> deamido-NAD(+) + diphosphate in the c_03. nicotinate-nucleotide adenylyltransferase, encoded by (NMA2)_OR_(NMA1).
- 2 H+ + PRPP + quinolinate -> CO2 + diphosphate + nicotinic acid D-ribonucleotide in the c_03. nicotinate-nucleotide diphosphorylase (carboxylating), encoded by BNA6.
- H2O + L-glutamine + PRPP -> 5-phosphoribosylamine + diphosphate + L-glutamate in the c_03. phosphoribosylpyrophosphate amidotransferase, encoded by ADE4.
- PRPP + uracil -> diphosphate + UMP in the c_03. uracil phosphoribosyltransferase, encoded by FUR1.
- H2O + UMP -> phosphate + uridine in the c_03. 5'-nucleotidase (UMP), encoded by SDT1.
- ATP + uridine -> ADP + H+ + UMP in the c_03. uridine kinase (ATP:uridine), encoded by URK1.
- ATP + UMP -> ADP + UDP in the c_03. UMP kinase, encoded by URA6.
- GTP + uridine -> GDP + H+ + UMP in the c_03. uridine kinase (GTP:uridine), encoded by URK1.
- phosphate + uridine -> alpha-D-ribose 1-phosphate + uracil in the c_03. pyrimidine-nucleoside phosphorylase (uracil), no gene assigned.
- FADH2 + fumarate -> FAD + succinate in the c_03. soluble fumarate reductase, encoded by FRD1.
- H2O + L-arginine -> ornithine + urea in the c_03. arginase, encoded by CAR1.
- carbamoyl phosphate + ornithine -> H+ + L-citrulline + phosphate in the c_03. ornithine carbamoyltransferase, encoded by ARG3.
- ATP + L-aspartate + L-citrulline -> (N(omega)-L-arginino)succinic acid + AMP + diphosphate + H+ in the c_03. argininosuccinate synthase, encoded by ARG1.
- H+ + ornithine -> CO2 + putrescine in the c_03. ornithine decarboxylase, encoded by SPE1.
- putrescine + S-adenosylmethioninamine -> 5'-S-methyl-5'-thioadenosine + H+ + spermidine in the c_03. spermidine synthase, encoded by SPE3.
- 5'-S-methyl-5'-thioadenosine + phosphate -> adenine + S-methyl-5-thio-alpha-D-ribose 1-phosphate in the c_03. 5'-methylthioadenosine phosphorylase, encoded by MEU1.
- S-methyl-5-thio-alpha-D-ribose 1-phosphate <-> S-methyl-5-thio-D-ribulose 1-phosphate in the c_03. 5-methylthioribose-1-phosphate isomerase, no gene assigned.
- S-methyl-5-thio-D-ribulose 1-phosphate -> 5-(methylsulfanyl)-2,3-dioxopentyl phosphate + H2O in the c_03. 5-methylthio-5-deoxy-D-ribulose 1-phosphate dehydratase, no gene assigned.
- 5-(methylsulfanyl)-2,3-dioxopentyl phosphate + 3 H2O -> 4-methylthio-2-oxobutanoate + formate + 6 H+ + phosphate in the c_03. 2,3-diketo-5-methylthio-1-phosphopentane degradation reaction, encoded by (UTR4)_AND_(ADI1).
- S-adenosylmethioninamine + spermidine -> 5'-S-methyl-5'-thioadenosine + H+ + spermine in the c_03. spermine synthase, encoded by SPE4.
- H2O + oxygen + spermine -> 3-aminopropanal + hydrogen peroxide + spermidine in the c_03. poylamine oxidase, encoded by FMS1.
- 3-aminopropanal + H2O + NAD -> beta-alanine + 2 H+ + NADH in the c_03. aldehyde dehydrogenase (3-aminopropanal, NAD), encoded by (ALD3)_OR_(ALD2).
- acetyl-CoA + spermidine -> CoA + H+ + N(1)-acetylspermidine in the c_03. spermidine acetyltransferase, no gene assigned.
- H2O + N(1)-acetylspermidine + oxygen -> 3-aminopropanal + hydrogen peroxide + N-acetylputrescine in the c_03. polyamine oxidase, encoded by FMS1.
- H2O + N-acetylputrescine + oxygen -> 4-acetamidobutanal + ammonium + hydrogen peroxide in the c_03. N-acetylputrescine: oxygen oxireductase (deaminating), no gene assigned.
- 4-acetamidobutanal + H2O + NAD -> 4-acetamidobutanoate + 2 H+ + NADH in the c_03. N4-acetylaminobutanal:NAD+ oxidoreductase, no gene assigned.
- 4-acetamidobutanoate + H2O -> acetate + gamma-aminobutyrate in the c_03. 4-acetamidobutyrate deacetylase, no gene assigned.
- acetyl-CoA + spermine -> CoA + H+ + N(1)-acetylspermine in the c_03. diamine transaminase, no gene assigned.
- H2O + N(1)-acetylspermine + oxygen -> 3-aminopropanal + hydrogen peroxide + N(1)-acetylspermidine in the c_03. poylamine oxidase, encoded by FMS1.
- allantoate + H2O <-> urea + ureidoglycolic acid in the c_03. allantoate amidinohydrolase, encoded by DAL2.
- ATP + bicarbonate + urea -> ADP + H+ + phosphate + urea-1-carboxylic acid in the c_03. urea carboxylase, encoded by DUR12.
- 3 H+ + H2O + urea-1-carboxylic acid -> 2 ammonium + 2 CO2 in the c_03. allophanate hydrolase, encoded by DUR12.
- 2 H+ + H2O + ureidoglycolic acid <-> 2 ammonium + CO2 + glyoxylate in the c_03. ureidoglycolate hydrolase, encoded by DAL3.
- acetyl-CoA + glyoxylate + H2O -> (S)-malate + CoA + H+ in the c_03. malate synthase, encoded by (DAL7)_OR_(MLS1).
- ATP + L-arginine + tRNA(Arg), cytoplasmic -> AMP + Arg-tRNA(Arg) + diphosphate in the c_03. arginyl-tRNA synthetase, encoded by YDR341C.
- adenosine + H2O -> adenine + D-ribose in the c_03. adenosine hydrolase, encoded by URH1.
- adenosine + ATP -> ADP + AMP + H+ in the c_03. adenosine kinase, encoded by ADO1.
- L-homocysteine + L-serine -> H2O + L-cystathionine in the c_03. cystathionine beta-synthase, encoded by CYS4.
- H2O + L-cystathionine -> 2-oxobutanoate + ammonium + L-cysteine in the c_03. cystathionine g-lyase, encoded by CYS3.
- 2-hydroxybutyric acid + NAD <-> 2-oxobutanoate + H+ + NADH in the c_03. 2-hydroxybutyrate:NAD+ oxidoreductase, no gene assigned.
- ATP + L-cysteine + tRNA(Cys), cytoplasmic -> AMP + Cys-tRNA(Cys) + diphosphate in the c_03. cysteinyl-tRNA synthetase, encoded by CRS1.
- L-cysteine + O-succinyl-L-homoserine -> H+ + L-cystathionine + succinate in the c_03. O-succinylhomoserine lyase (L-cysteine), no gene assigned.
- L-homocysteine + S-adenosyl-L-methionine -> H+ + L-methionine + S-adenosyl-L-homocysteine in the c_03. homocysteine S-methyltransferase, encoded by (MHT1)_OR_(SAM4).
- L-histidine + S-adenosyl-L-methionine <-> H+ + N(pros)-methyl-L-histidine + S-adenosyl-L-homocysteine in the c_03. hnRNP arginine N-methyltransferase, encoded by HMT1. Closed in the default model.
- H+ + S-adenosyl-L-methionine -> CO2 + S-adenosylmethioninamine in the c_03. adenosylmethionine decarboxylase, encoded by SPE2.
- 2-(3-amino-3-carboxypropyl)-L-histidine + S-adenosyl-L-methionine -> 2-[3-carboxy-3-(methylammonio)propyl]-L-histidine + H+ + S-adenosyl-L-homocysteine in the c_03. diphthine synthase, encoded by DPH5.
- nicotinamide + S-adenosyl-L-methionine -> 1-methylnicotinamide + S-adenosyl-L-homocysteine in the c_03. nicotinamide N-methyltransferase, encoded by NNT1.
- S-adenosyl-L-methionine + zymosterol -> fecosterol + H+ + S-adenosyl-L-homocysteine in the c_03. S-adenosyl-methionine delta-24-sterol-c-methyltransferase, encoded by ERG6.
- fecosterol -> episterol in the c_03. C-8 sterol isomerase, encoded by ERG2.
- episterol + H+ + NADPH + oxygen -> ergosta-5,7,24(28)-trien-3beta-ol + 2 H2O + NADP(+) in the c_03. C-5 sterol desaturase, encoded by ERG3.
- ergosta-5,7,24(28)-trien-3beta-ol + H+ + NADH + oxygen -> ergosta-5,7,22,24(28)-tetraen-3beta-ol + 2 H2O + NAD in the c_03. C-22 sterol desaturase (NAD), encoded by ((CBR1)_AND_(ERG5)_AND_(CYB5))_OR_((MCR1)_AND_(ERG5)_AND_(CYB5)).
- ergosta-5,7,24(28)-trien-3beta-ol + H+ + NADPH + oxygen -> ergosta-5,7,22,24(28)-tetraen-3beta-ol + 2 H2O + NADP(+) in the c_03. C-22 sterol desaturase (NADP), encoded by (NCP1)_AND_(ERG5).
- S-adenosyl-L-methionine + trans-aconitate -> (2E)-3-(methoxycarbonyl)pent-2-enedioic acid + S-adenosyl-L-homocysteine in the c_03. trans-aconitate 3-methyltransferase, encoded by TMT1.
- 2 S-adenosyl-L-methionine + uroporphyrinogen III -> H+ + precorrin-2 + 2 S-adenosyl-L-homocysteine in the c_03. uroporphyrinogen methyltransferase, encoded by MET1.
- oxygen + S-adenosyl-L-methionine + zymosterol -> ergosta-5,7,22,24(28)-tetraen-3beta-ol + H+ + 2 H2O + S-adenosyl-L-homocysteine in the c_03. cholestenol delta-isomerase, lumped reaction, no gene assigned.
- methanethiol + O-acetyl-L-homoserine -> acetate + H+ + L-methionine in the c_03. O-acetylhomoserine (thiol)-lyase, encoded by MET17.
- hydrogen sulfide + O-acetyl-L-homoserine -> acetate + H+ + L-homocysteine in the c_03. O-acetylhomoserine (thiol)-lyase, encoded by MET17.
- acetyl-CoA + L-serine -> CoA + O-acetyl-L-serine in the c_03. serine O-acetyltransferase, no gene assigned.
- hydrogen sulfide + O-acetyl-L-serine -> acetate + H+ + L-cysteine in the c_03. cysteine synthase, encoded by (MCY1)_OR_(MET17).
- H+ + isobutyraldehyde + NADPH -> isobutanol + NADP(+) in the c_03. aldehyde dehydrogenase (isobutyl alcohol, NADP), encoded by (ADH7)_OR_(ADH6).
- 3-phospho-serine + H2O -> L-serine + phosphate in the c_03. phosphoserine phosphatase (L-serine), encoded by SER2.
- L-serine -> ammonium + pyruvate in the c_03. L-serine deaminase, encoded by CHA1.
- ATP + L-serine + tRNA(Ser), cytoplasmic -> AMP + diphosphate + Ser-tRNA(Ser) in the c_03. seryl-tRNA synthetase, encoded by (SES1)_OR_(DIA4).
- ATP + L-leucine + tRNA(Leu), cytoplasmic <-> AMP + diphosphate + Leu-tRNA(Leu) in the c_03. leucyl-tRNA synthetase, encoded by CDC60. Closed in the default model.
- H2O + L-histidinol phosphate -> L-histidinol + phosphate in the c_03. histidinol-phosphatase, encoded by HIS2.
- H2O + L-histidinol + 2 NAD -> 3 H+ + L-histidine + 2 NADH in the c_03. histidinol dehydrogenase, encoded by HIS4.
- ATP + L-histidine + tRNA(His), cytoplasmic <-> AMP + diphosphate + His-tRNA(His) in the c_03. histidyl-tRNA synthetase, encoded by HTS1. Closed in the default model.
- chorismate -> prephenate in the c_03. chorismate mutase, encoded by ARO7.
- H+ + prephenate -> CO2 + H2O + keto-phenylpyruvate in the c_03. prephenate dehydratase, encoded by PHA2.
- NAD + prephenate -> 3-(4-hydroxyphenyl)pyruvate + CO2 + NADH in the c_03. prephenate dehydrogenase, no gene assigned.
- chorismate -> 4-hydroxybenzoate + pyruvate in the c_03. chorismate pyruvate lyase, no gene assigned.
- 4-hydroxybenzoate + nonaprenyl diphosphate <-> diphosphate + 2 H+ + nonaprenyl 4-hydroxybenzoate in the c_03. CAAX farnesyltransferase, encoded by (RAM1)_AND_(RAM2).
- ATP + H2O + L-aspartate + L-glutamine -> AMP + diphosphate + H+ + L-asparagine + L-glutamate in the c_03. asparagine synthase (glutamine-hydrolysing), encoded by (ASN2)_OR_(ASN1).
- ATP + L-asparagine + tRNA(Asn), cytoplasmic -> AMP + Asn-tRNA(Asn) + diphosphate in the c_03. Asparaginyl-tRNA synthetase, encoded by DED81.
- H2O + L-asparagine -> ammonium + L-aspartate in the c_03. L-asparaginase, encoded by ASP1.
- carbamoyl phosphate + L-aspartate -> H+ + N-carbamoyl-L-aspartate + phosphate in the c_03. aspartate carbamoyltransferase, encoded by URA2.
- (S)-dihydroorotate + H2O <-> H+ + N-carbamoyl-L-aspartate in the c_03. dihydroorotase, encoded by URA4.
- ATP + L-aspartate -> 4-phospho-L-aspartate + ADP in the c_03. aspartate kinase, encoded by HOM3.
- 4-phospho-L-aspartate + H+ + NADPH -> L-aspartate 4-semialdehyde + NADP(+) + phosphate in the c_03. aspartate-semialdehyde dehydrogenase, encoded by HOM2.
- H+ + L-aspartate 4-semialdehyde + NADH -> L-homoserine + NAD in the c_03. homoserine dehydrogenase (NADH), encoded by HOM6.
- ATP + L-homoserine -> ADP + H+ + O-phospho-L-homoserine in the c_03. homoserine kinase, encoded by THR1.
- H2O + O-phospho-L-homoserine -> L-threonine + phosphate in the c_03. threonine synthase, encoded by THR4.
- L-threonine -> 2-oxobutanoate + ammonium in the c_03. L-threonine deaminase, encoded by CHA1.
- L-threonine -> acetaldehyde + L-glycine in the c_03. threonine aldolase, encoded by GLY1.
- ATP + L-threonine + tRNA(Thr), cytoplasmic -> AMP + diphosphate + Thr-tRNA(Thr) in the c_03. threonyl-tRNA synthetase, encoded by THS1.
- H+ + L-aspartate 4-semialdehyde + NADPH -> L-homoserine + NADP(+) in the c_03. homoserine dehydrogenase (NADP), encoded by HOM6.
- ATP + L-aspartate + tRNA(Asp), cytoplasmic -> AMP + Asp-tRNA(Asp) + diphosphate in the c_03. Aspartyl-tRNA synthetase, encoded by DPS1.
- 2 ATP + bicarbonate + H2O + L-glutamine -> 2 ADP + carbamoyl phosphate + 2 H+ + L-glutamate + phosphate in the c_03. carbamoyl-phosphate synthase (glutamine-hydrolysing), encoded by (URA2)_OR_((CPA2)_AND_(CPA1)).
- ATP + H2O + L-glutamine + UTP -> ADP + CTP + 2 H+ + L-glutamate + phosphate in the c_03. CTP synthase (glutamine), encoded by (URA7)_OR_(URA8).
- choline phosphate + CTP + H+ -> CDP-choline + diphosphate in the c_03. choline phosphate cytididyltransferase, encoded by PCT1.
- CTP + dolichol -> CDP + dolichyl phosphate + H+ in the c_03. dolichol kinase, encoded by SEC59.
- CDP + H2O -> CMP + H+ + phosphate in the c_03. nucleoside diphosphatase, encoded by YND1.
- ATP + CDP -> ADP + CTP in the c_03. nucleoside diphosphate kinase, encoded by YNK1.
- (R)-mevalonate + CTP -> (R)-5-phosphomevalonic acid + CDP + H+ in the c_03. mevalonate kinase (ctp), encoded by ERG12.
- CDP + TRX1 -> dCDP + H2O + TRX1 disulphide in the c_03. ribonucleotide reductase, encoded by (RNR1)_OR_(RNR2)_OR_(RNR3)_OR_(RNR4)_OR_((RNR1)_AND_(RNR2))_OR_((RNR1)_AND_(RNR4))_OR_((RNR1)_AND_(RNR2))_OR_((RNR4)_AND_(RNR3)).
- ATP + dCDP -> ADP + dCTP in the c_03. nucleoside diphosphate kinase, encoded by YNK1.
- dCTP + H+ + H2O -> ammonium + dUTP in the c_03. dCTP deaminase, encoded by DCD1.
- dUTP + H2O -> diphosphate + dUMP + H+ in the c_03. dUTP diphosphatase, encoded by DUT1.
- dCMP + H+ + H2O <-> ammonium + dUMP in the c_03. dCMP deaminase, encoded by DCD1.
- ATP + dUMP -> ADP + dUDP in the c_03. uridylate kinase (dUMP), encoded by URA6.
- ATP + dUDP <-> ADP + dUTP in the c_03. nucleoside diphosphate kinase, encoded by YNK1.
- dUMP + H2O -> 2'-deoxyuridine + phosphate in the c_03. 5'-nucleotidase (dUMP), no gene assigned.
- 2'-deoxyuridine + phosphate -> 2-deoxy-D-ribofuranose 1-phosphate + uracil in the c_03. deoxyuridine phosphorylase, encoded by PNP1.
- 2'-deoxyuridine + ATP -> ADP + dUMP + H+ in the c_03. deoxyuridine kinase (ATP:deoxyuridine), no gene assigned.
- ATP + dCMP <-> ADP + dCDP in the c_03. cytidylate kinase (dCMP), no gene assigned.
- H+ + NADPH + TRX1 disulphide -> NADP(+) + TRX1 in the c_03. thioredoxin reductase (NADPH), encoded by (TRR1)_OR_((TRR1)_AND_(TRX2))_OR_((TRR1)_AND_(TRX1)).
- hydrogen peroxide + TRX1 -> 2 H2O + TRX1 disulphide in the c_03. hydrogen peroxide reductase (thioredoxin), encoded by ((TSA2)_AND_(TRX2))_OR_((TSA2)_AND_(TRX1)).
- 3'-phospho-5'-adenylyl sulfate + TRX1 -> adenosine 3',5'-bismonophosphate + 2 H+ + sulphite + TRX1 disulphide in the c_03. phosphoadenylyl-sulfate reductase (thioredoxin), encoded by ((TRX2)_AND_(MET16))_OR_((TRX1)_AND_(MET16)).
- adenosine 3',5'-bismonophosphate + H2O -> AMP + phosphate in the c_03. 3',5'-bisphosphate nucleotidase, encoded by MET22.
- ATP + TRX1 -> dATP + H2O + TRX1 disulphide in the c_03. ribonucleoside-triphosphate reductase (ATP), encoded by TRX2.
- CTP + TRX1 -> dCTP + H2O + TRX1 disulphide in the c_03. ribonucleoside-triphosphate reductase (CTP), encoded by TRX2.
- GTP + TRX1 -> dGTP + H2O + TRX1 disulphide in the c_03. ribonucleoside-triphosphate reductase (GTP), encoded by TRX2.
- dGTP + H2O -> dGDP + H+ + phosphate in the c_03. nucleoside-triphosphatase (dGTP), no gene assigned.
- ATP + dGMP <-> ADP + dGDP in the c_03. deoxyguanylate kinase (dGMP:ATP), encoded by GUK1.
- ATP + dGDP -> ADP + dGTP in the c_03. nucleoside diphosphate kinase, encoded by YNK1.
- dGDP + H2O -> dGMP + H+ + phosphate in the c_03. nucleoside-diphosphatase (dGDP), no gene assigned.
- dGMP + H2O -> 2'-deoxyguanosine + phosphate in the c_03. 5'-nucleotidase (dGMP), no gene assigned.
- UTP + TRX1 -> dUTP + H2O + TRX1 disulphide in the c_03. ribonucleoside-triphosphate reductase (UTP), encoded by TRX2.
- ADP + TRX1 -> dADP + H2O + TRX1 disulphide in the c_03. ribonucleotide reductase, encoded by (RNR1)_OR_(RNR2)_OR_(RNR3)_OR_(RNR4)_OR_((RNR1)_AND_(RNR2))_OR_((RNR1)_AND_(RNR4))_OR_((RNR1)_AND_(RNR2))_OR_((RNR4)_AND_(RNR3)).
- GDP + TRX1 -> dGDP + H2O + TRX1 disulphide in the c_03. ribonucleotide reductase, encoded by (RNR1)_OR_(RNR2)_OR_(RNR3)_OR_(RNR4)_OR_((RNR1)_AND_(RNR2))_OR_((RNR1)_AND_(RNR4))_OR_((RNR1)_AND_(RNR2))_OR_((RNR4)_AND_(RNR3)).
- CTP + H2O -> CDP + H+ + phosphate in the c_03. nucleoside triphosphatase, encoded by YND1.
- CTP + H+ + O-phosphoethanolamine -> CDP-ethanolamine + diphosphate in the c_03. phosphoethanolamine cytidyltransferase, encoded by ECT1.
- CDP-ethanolamine + diglyceride -> CMP + H+ + phosphatidylethanolamine in the c_03. choline/ethanolaminephosphotransferase, encoded by EPT1.
- H2O + L-glutamine -> ammonium + L-glutamate in the c_03. glutaminase, no gene assigned.
- ATP + L-glutamine + tRNA(Gln), cytoplasmic -> AMP + diphosphate + Gln-tRNA(Gln) in the c_03. glutaminyl-tRNA synthetase, encoded by GLN4.
- ATP + L-lysine + tRNA(Lys), cytoplasmic -> AMP + diphosphate + Lys-tRNA(Lys) in the c_03. lysyl-tRNA synthetase, encoded by KRS1.
- 10-formyl-THF + L-tyrosine -> H+ + N-formyl-L-tyrosine + THF in the c_03. L-tyrosine N-formyltransferase, encoded by DIT1.
- H+ + 2 N-formyl-L-tyrosine + NADPH -> N,N'-diformyldityrosine + NADP(+) in the c_03. N-formyltyrosine oxidase, encoded by (DIT2)_AND_(NCP1).
- ATP + L-tyrosine + tRNA(Tyr), cytoplasmic -> AMP + diphosphate + Tyr-tRNA(Tyr) in the c_03. tyrosyl-tRNA synthetase, encoded by TYS1.
- ATP + shikimate -> 3-phosphoshikimic acid + ADP + H+ in the c_03. shikimate kinase, encoded by ARO1.
- dihydroxyacetone phosphate -> methylglyoxal + phosphate in the c_03. methylglyoxal synthase, no gene assigned.
- H+ + methylglyoxal + NADPH -> (S)-lactaldehyde + NADP(+) in the c_03. L-lactaldehyde:NADP+ 1-oxidoreductase, encoded by (GRE3)_OR_(GRE2).
- (S)-lactaldehyde + H2O + NAD -> (S)-lactate + 2 H+ + NADH in the c_03. lactaldehyde dehydrogenase, no gene assigned.
- L-tryptophan + oxygen -> N-formyl-L-kynurenine in the c_03. L-tryptophan:oxygen 2,3-oxidoreductase (decyclizing), encoded by BNA2.
- H2O + N-formyl-L-kynurenine -> formate + H+ + L-kynurenine in the c_03. N-formyl-L-kynurenine amidohydrolase, encoded by BNA7.
- H2O + L-kynurenine -> anthranilate + H+ + L-alanine in the c_03. kynureninase, encoded by BNA5.
- H+ + L-kynurenine + NADPH + oxygen -> 3-hydroxy-L-kynurenine + H2O + NADP(+) in the c_03. kynurenine 3-monooxygenase, encoded by BNA4.
- 3-hydroxy-L-kynurenine + H2O -> 3-hydroxyanthranilate + L-alanine in the c_03. 3-hydroxy-L-kynurenine hydrolase, encoded by BNA5.
- 3-hydroxyanthranilate + oxygen -> 2-amino-3-carboxymuconate-6-semialdehyde + H+ in the c_03. 3-hydroxyanthranilate 3,4-dioxygenase, encoded by BNA1.
- 2-amino-3-carboxymuconate-6-semialdehyde -> quinolinate + H2O in the c_03. spontaneous 2-amino-3-carboxymuconate-6-semialdehyde to quinolinate, no gene assigned.
- ATP + L-tryptophan + tRNA(Trp), cytoplasmic -> AMP + diphosphate + Trp-tRNA(Trp) in the c_03. tryptophanyl-tRNA synthetase, encoded by WRS1.
- 5'-phosphoribosyl-5-aminoimidazole + 2 H+ -> 4-amino-5-hydroxymethyl-2-methylpyrimidine + glycolaldehyde + phosphate in the c_03. 4-amino-5-hydroxymethyl-2-methylpyrimidine synthetase, no gene assigned.
- 3 H+ + malonyl-CoA + 2 NADPH + palmitate -> CO2 + CoA + H2O + 2 NADP(+) + stearate in the c_03. fatty acid synthase (n-C18:0), encoded by (ACB1)_AND_(FAS1)_AND_(ACC1)_AND_(FAS2).
- 9 H+ + 3 malonyl-CoA + 6 NADPH + stearate -> 3 CO2 + 3 CoA + 3 H2O + lignoceric acid + 6 NADP(+) in the c_03. fatty acid synthase (n-C24:0), lumped reaction, encoded by (ELO2)_AND_(TSC13)_AND_(ELO3).
- 3 H+ + lignoceric acid + malonyl-CoA + 2 NADPH -> CO2 + cerotate + CoA + H2O + 2 NADP(+) in the c_03. fatty acid synthase (n-C26:0), encoded by (ELO2)_AND_(TSC13)_AND_(ELO3).
- H2O + stearoyl-ACP <-> H+ + stearate + acyl-carrier protein in the c_03. fatty-acyl-ACP hydrolase, encoded by (FAS1)_AND_(FAS2).
- H2O + lauroyl-ACP <-> H+ + laurate + acyl-carrier protein in the c_03. fatty-acyl-ACP hydrolase, encoded by (FAS1)_AND_(FAS2).
- 4 H+ + laurate + malonyl-CoA + 3 NADPH + oxygen -> CO2 + CoA + 3 H2O + myristoleate + 3 NADP(+) in the c_03. fatty acid synthase (n-C14:1), encoded by ELO1.
- (Z)-tetradec-7-enoyl-ACP + H2O <-> H+ + myristoleate + acyl-carrier protein in the c_03. fatty-acyl-ACP hydrolase, encoded by (FAS1)_AND_(FAS2).
- H2O + myristoyl-ACP <-> H+ + myristate + acyl-carrier protein in the c_03. fatty-acyl-ACP hydrolase, encoded by (FAS1)_AND_(FAS2).
- 4 H+ + malonyl-CoA + myristate + 3 NADPH + oxygen -> CO2 + CoA + 3 H2O + 3 NADP(+) + palmitoleate in the c_03. fatty acid synthase (n-C16:1), encoded by ELO1.
- cis-palmitoleoyl-ACP + H2O <-> H+ + palmitoleate + acyl-carrier protein in the c_03. fatty-acyl-ACP hydrolase, encoded by (FAS1)_AND_(FAS2).
- H2O + palmitoyl-ACP <-> H+ + palmitate + acyl-carrier protein in the c_03. fatty-acyl-ACP hydrolase, encoded by (FAS1)_AND_(FAS2).
- 4 H+ + malonyl-CoA + 3 NADPH + oxygen + palmitate -> CO2 + CoA + 3 H2O + 3 NADP(+) + oleate in the c_03. fatty acid synthase (n-C18:1), encoded by ELO1.
- cis-vaccenoyl-ACP + H2O <-> H+ + oleate + acyl-carrier protein in the c_03. fatty-acyl-ACP hydrolase, encoded by (FAS1)_AND_(FAS2).
- H2O + octadec-9-ynoyl-ACP <-> H+ + linoleic acid + acyl-carrier protein in the c_03. fatty-acyl-ACP hydrolase, encoded by (FAS1)_AND_(FAS2).
- malonyl-CoA + acyl-carrier protein -> carboxyacetyl-ACP + CoA in the c_03. malonyl-CoA-ACP transacylase, encoded by (FAS1)_AND_(FAS2).
- ATP + CoA + palmitate -> AMP + diphosphate + palmitoyl-CoA in the c_03. fatty-acid--CoA ligase (hexadecanoate), encoded by (FAA3)_OR_(FAA4)_OR_(FAA1).
- ATP + CoA + myristate -> AMP + diphosphate + myristoyl-CoA in the c_03. fatty-acid--CoA ligase (tetradecanoate), encoded by (FAA3)_OR_(FAA4)_OR_(FAA1).
- decanoate -> 0.385 fatty acid in the c_03. isa fatty acid, no gene assigned.
- H+ + L-2-amino-3-oxobutanoate -> aminoacetone + CO2 in the c_03. L-2-amino-3-oxobutanoate decarboxylation (spontaneous), no gene assigned.
- aminoacetone + H2O + oxygen -> ammonium + hydrogen peroxide + methylglyoxal in the c_03. Aminoacetone:oxygen oxidoreductase(deaminating)(flavin-containing), no gene assigned.
- ATP + H+ + L-2-aminoadipate + NADH -> AMP + diphosphate + L-allysine + NAD in the c_03. L-aminoadipate-semialdehyde dehydrogenase (NADH), encoded by (LYS2)_AND_(LYS5).
- ATP + H+ + L-2-aminoadipate + NADPH -> AMP + diphosphate + L-allysine + NADP(+) in the c_03. L-aminoadipate-semialdehyde dehydrogenase (NADPH), encoded by (LYS2)_AND_(LYS5).
- D-ribulose 5-phosphate <-> D-xylulose 5-phosphate in the c_03. ribulose 5-phosphate 3-epimerase, encoded by RPE1.
- isopentenyl diphosphate <-> prenyl diphosphate in the c_03. isopentenyl-diphosphate D-isomerase, encoded by IDI1.
- (R)-mevalonate + GTP -> (R)-5-phosphomevalonic acid + GDP + H+ in the c_03. mevalonate kinase (gtp), encoded by ERG12.
- (R)-mevalonate + UTP -> (R)-5-phosphomevalonic acid + H+ + UDP in the c_03. mevalonate kinase (UTP), encoded by ERG12.
- D-erythrose 4-phosphate + H2O + phosphoenolpyruvate -> 7-phospho-2-dehydro-3-deoxy-D-arabino-heptonic acid + phosphate in the c_11. 2-deoxy-D-arabino-heptulosonate 7-phosphate synthetase, encoded by ARO3.
- (2S)-2-isopropyl-3-oxosuccinate + H+ -> 4-methyl-2-oxopentanoate + CO2 in the c_03. 2-oxo-4-methyl-3-carboxypentanoate decarboxylation, encoded by BAT2.
- 4-methyl-2-oxopentanoate + H+ -> 3-methylbutanal + CO2 in the c_03. 4-methyl-2-oxopentanoate decarboxylase, encoded by (THI3)_OR_(ARO10).
- 3-methylbutanal + H+ + NADH -> isoamylol + NAD in the c_03. aldehyde dehydrogenase (isoamyl alcohol, NAD), encoded by (ADH5)_OR_(SFA1)_OR_(ADH4)_OR_(ADH2)_OR_(ADH1).
- 3-methylbutanal + H+ + NADPH -> isoamylol + NADP(+) in the c_03. aldehyde dehydrogenase (isoamyl alcohol, NADP), encoded by (ADH7)_OR_(ADH6).
- (2S)-2-isopropyl-3-oxosuccinate + H+ -> 4-methyl-2-oxopentanoate + CO2 in the c_11. 2-oxo-4-methyl-3-carboxypentanoate decarboxylation, encoded by BAT1.
- 4-methyl-2-oxopentanoate + L-glutamate -> 2-oxoglutarate + L-leucine in the c_11. leucine transaminase, encoded by BAT1.
- 2-oxoglutarate + L-aspartate <-> L-glutamate + oxaloacetate in the c_11. aspartate transaminase, encoded by AAT1.
- 2-acetamido-5-oxopentanoate + L-glutamate -> 2-oxoglutarate + N(2)-acetyl-L-ornithine in the c_11. acteylornithine transaminase, encoded by ARG8.
- 2-oxoglutarate + L-isoleucine <-> (S)-3-methyl-2-oxopentanoate + L-glutamate in the c_11. isoleucine transaminase, encoded by BAT1.
- (S)-3-methyl-2-oxopentanoate -> 0.231 fatty acid in the c_11. isa fatty acid, no gene assigned.
- 1-acylglycerophosphocholine + fatty acid <-> H2O + phosphatidylcholine in the c_11. lysophosphatidylcholine acyltransferase, encoded by TAZ1.
- ATP + L-glutamate + tRNA(Glu), mitchondrial -> AMP + diphosphate + Glu-tRNA(Glu) in the c_11. glutamyl-tRNA synthetase, encoded by MSE1.
- 2-oxoglutarate + L-alanine <-> L-glutamate + pyruvate in the c_11. L-alanine transaminase, encoded by ALT1.
- acetyl-CoA + L-glutamate -> CoA + H+ + N-acetyl-L-glutamate in the c_11. N-acteylglutamate synthase, encoded by (ARG2)_OR_(ARG7).
- ATP + N-acetyl-L-glutamate -> ADP + N-acetyl-L-gamma-glutamyl phosphate in the c_11. acetylglutamate kinase, encoded by ARG56.
- H+ + N-acetyl-L-gamma-glutamyl phosphate + NADPH -> 2-acetamido-5-oxopentanoate + NADP(+) + phosphate in the c_11. N-acetyl-g-glutamyl-phosphate reductase, encoded by ARG56.
- acetaldehyde + H2O + NADP(+) -> acetate + 2 H+ + NADPH in the c_11. aldehyde dehydrogenase (acetylaldehyde, NADP), encoded by (ALD5)_OR_(ALD4).
- acetate + ATP + CoA -> acetyl-CoA + AMP + diphosphate in the c_11. acetyl-CoA synthetase, encoded by ACS1.
- 3-methyl-2-oxobutanoate + acetyl-CoA + H2O -> 2-isopropylmalate + CoA + H+ in the c_11. 2-isopropylmalate synthase, encoded by LEU4.
- acetyl-CoA + acyl-carrier protein -> acetyl-ACP + CoA in the c_11. acetyl-CoA ACP transacylase, encoded by (ETR1)_AND_(CEM1)_AND_(HTD2)_AND_(OAR1)_AND_(ACP1)_AND_(MCT1).
- acetyl-ACP + 3 carboxyacetyl-ACP + 9 H+ + 6 NADPH -> 3 CO2 + 3 H2O + 6 NADP(+) + octanoyl-ACP + 3 acyl-carrier protein in the c_11. fatty acyl-ACP synthase (n-C8:0ACP), lumped reaction, encoded by (ETR1)_AND_(CEM1)_AND_(HTD2)_AND_(OAR1)_AND_(ACP1)_AND_(MCT1).
- H2O + indol-3-ylacetaldehyde + NADP(+) -> 2 H+ + indole-3-acetate + NADPH in the c_11. aldehyde dehydrogenase (indole-3-acetaldehyde, NADP), encoded by (ALD5)_OR_(ALD4).
- H2O + L-glutamic 5-semialdehyde + NADP(+) -> 2 H+ + L-glutamate + NADPH in the c_11. D1-pyrroline-5-carboxylate dehydrogenase, encoded by PUT2.
- L-glutamate + N(2)-acetyl-L-ornithine -> N-acetyl-L-glutamate + ornithine in the c_11. ornithine transacetylase, encoded by ARG7.
- 3-(4-hydroxyphenyl)pyruvate + L-glutamate -> 2-oxoglutarate + L-tyrosine in the c_11. tyrosine transaminase, encoded by AAT1.
- 2-oxoglutarate + erythro-4-hydroxy-L-glutamic acid -> 4-hydroxy-2-oxoglutarate + L-glutamate in the c_11. L-erythro-4-hydroxyglutamate:2-oxoglutarate aminotransferase, encoded by AAT1.
- 2-oxoglutarate + L-valine <-> 3-methyl-2-oxobutanoate + L-glutamate in the c_11. valine transaminase, mitochondiral, encoded by BAT1.
- 3-methyl-2-oxobutanoate + 5,10-methylenetetrahydrofolate + H2O -> 2-dehydropantoate + THF in the c_11. 3-methyl-2-oxobutanoate hydroxymethyltransferase, encoded by ECM31.
- ATP + formate + THF <-> 10-formyl-THF + ADP + phosphate in the c_11. formate-tetrahydrofolate ligase, encoded by MIS1.
- 5,10-methenyl-THF + H2O <-> 10-formyl-THF + H+ in the c_11. methenyltetrahydrifikate cyclohydrolase, encoded by MIS1.
- 10-formyl-THF + Met-tRNA(Met) -> fMet-tRNA(fMet) + H+ + THF in the c_11. methionyl-tRNA formyltransferase, encoded by FMT1.
- L-glycine + NAD + THF -> 5,10-methylenetetrahydrofolate + ammonium + CO2 + NADH in the c_11. glycine cleavage system, encoded by (GCV3)_AND_(GCV1)_AND_(LPD1)_AND_(GCV2).
- L-serine + THF <-> 5,10-methylenetetrahydrofolate + H2O + L-glycine in the c_11. glycine hydroxymethyltransferase, encoded by SHM1.
- 5,10-methylenetetrahydrofolate + NADP(+) <-> 5,10-methenyl-THF + NADPH in the c_11. methylenetetrahydrofolate dehydrogenase (NADP), encoded by MIS1.
- 5,10-methenyl-THF + H2O -> 5-formyltetrahydrofolic acid + H+ in the c_11. tetrahydrofolate aminomethyltransferase, encoded by (GCV3)_AND_(PDB1)_AND_(GCV1)_AND_(PDA1)_AND_(GCV2).
- 5-formyltetrahydrofolic acid + ATP -> 5,10-methenyl-THF + ADP + phosphate in the c_11. 5-formethyltetrahydrofolate cyclo-ligase, no gene assigned.
- H+ + L-glycine + succinyl-CoA -> 5-aminolevulinate + CO2 + CoA in the c_11. 5-aminolevulinate synthase, encoded by HEM1.
- H+ + L-glycine + lipoamide -> CO2 + S(8)-aminomethyldihydrolipoamide in the c_11. glycine-cleavage complex (lipoamide), encoded by (GCV3)_AND_(GCV1)_AND_(LPD1)_AND_(GCV2).
- S(8)-aminomethyldihydrolipoamide + THF -> 5,10-methylenetetrahydrofolate + ammonium + dihydrolipoamide in the c_11. glycine-cleavage system (lipoamide), encoded by (GCV3)_AND_(GCV1)_AND_(LPD1)_AND_(GCV2).
- dihydrolipoamide + NAD -> H+ + lipoamide + NADH in the c_11. glycine-cleavage complex (lipoamide), encoded by ((GCV3)_AND_(GCV1)_AND_(LPD1)_AND_(GCV2))_OR_((KGD2)_AND_(LPD1)_AND_(KGD1)).
- 2-oxoglutarate + H+ + lipoamide <-> CO2 + S(8)-succinyldihydrolipoamide in the c_11. oxoglutarate dehydrogenase (lipoamide), encoded by (KGD2)_AND_(LPD1)_AND_(KGD1).
- CoA + S(8)-succinyldihydrolipoamide -> dihydrolipoamide + succinyl-CoA in the c_11. oxoglutarate dehydrogenase (dihydrolipoamide S-succinyltransferase), encoded by (KGD2)_AND_(LPD1)_AND_(KGD1).
- ADP + phosphate + succinyl-CoA -> ATP + CoA + succinate in the c_11. succinate-CoA ligase (ADP-forming), encoded by (LSC2)_AND_(LSC1).
- succinate + ubiquinone-6 <-> fumarate + ubiquinol-6 in the c_11. succinate dehydrogenase (ubiquinone-6), encoded by ((SDH4)_AND_(SDH9)_AND_(SDH3)_AND_(SDH2))_OR_((SDH4)_AND_(SDH3)_AND_(SDH1)_AND_(SDH2)).
- fumarate + H2O <-> (S)-malate in the c_11. fumarase, encoded by FUM1.
- (S)-malate + NAD -> H+ + NADH + oxaloacetate in the c_11. malate dehydrogenase, encoded by MDH1.
- H2O + oxaloacetate + propionyl-CoA -> 2-methylcitrate + CoA + H+ in the c_11. 2-methylcitrate synthase, encoded by CIT3.
- 2-methylcitrate <-> (2S,3R)-3-hydroxybutane-1,2,3-tricarboxylic acid in the c_11. aconitase, encoded by PDH1.
- (2S,3R)-3-hydroxybutane-1,2,3-tricarboxylic acid -> pyruvate + succinate in the c_11. methylisocitrate lyase, encoded by ICL2.
- 2-oxobutanoate + H+ + pyruvate -> (S)-2-acetyl-2-hydroxybutanoate + CO2 in the c_11. 2-aceto-2-hydroxybutanoate synthase, encoded by (ILV6)_AND_(ILV2).
- (S)-2-acetyl-2-hydroxybutanoate + H+ + NADPH -> (2R,3R)-2,3-dihydroxy-3-methylpentanoate + NADP(+) in the c_11. ketol-acid reductoisomerase (2-aceto-2-hydroxybutanoate), encoded by ILV5.
- (2R,3R)-2,3-dihydroxy-3-methylpentanoate -> (S)-3-methyl-2-oxopentanoate + H2O in the c_11. dihydroxy-acid dehydratase (2,3-dihydroxy-3-methylpentanoate), encoded by ILV3.
- isocitrate + NADP(+) -> 2-oxoglutarate + CO2 + H+ + NADPH in the c_11. isocitrate dehydrogenase (NADP+), encoded by IDP1.
- 2-oxoglutarate + acetyl-CoA + H2O -> CoA + H+ + homocitrate in the c_11. homocitrate synthase, no gene assigned.
- homocitrate <-> but-1-ene-1,2,4-tricarboxylic acid + H2O in the c_11. 2-methylcitrate dehydratase, encoded by LYS4.
- but-1-ene-1,2,4-tricarboxylic acid + H2O <-> homoisocitrate in the c_11. homoacontinate hydratase, encoded by LYS4.
- homoisocitrate + NAD <-> 2-oxaloglutaric acid + H+ + NADH in the c_11. homoisocitrate dehydrogenase, encoded by LYS12.
- 2-oxaloglutaric acid + H+ <-> 2-oxoadipic acid + CO2 in the c_11. non-enzymatic reaction, no gene assigned.
- NADP(+) + trans-4-hydroxy-L-proline -> 1-pyrroline-3-hydroxy-5-carboxylic acid + 2 H+ + NADPH in the c_11. L-hydroxyproline dehydrogenase (NADP), encoded by PUT2.
- 1-pyrroline-3-hydroxy-5-carboxylic acid + 2 H2O + NAD -> erythro-4-hydroxy-L-glutamic acid + H+ + NADH in the c_11. L-1-pyrroline-3-hydroxy-5-carboxylate dehydrogenase, encoded by PUT2.
- 1-pyrroline-3-hydroxy-5-carboxylic acid + H+ + H2O -> L-4-hydroxyglutamic semialdehyde in the c_11. L-1-pyrroline-3-hydroxy-5-carboxylate spontaneous conversion to L-4-hydroxyglutamate semialdehyde, no gene assigned.
- H2O + L-4-hydroxyglutamic semialdehyde + NAD -> erythro-4-hydroxy-L-glutamic acid + 2 H+ + NADH in the c_11. L-4-hydroxyglutamate semialdehyde dehydrogenase, encoded by PUT2.
- (S)-malate + NADP(+) -> CO2 + NADPH + pyruvate in the c_11. malic enzyme (NADP), encoded by MAE1.
- H+ + 2 pyruvate -> 2-acetyllactic acid + CO2 in the c_11. acetolactate synthase, encoded by (ILV6)_AND_(ILV2).
- 2-acetyllactic acid + H+ + NADPH -> (R)-2,3-dihydroxy-3-methylbutanoate + NADP(+) in the c_11. acetohydroxy acid isomeroreductase, encoded by ILV5.
- (R)-2,3-dihydroxy-3-methylbutanoate -> 3-methyl-2-oxobutanoate + H2O in the c_11. dihydroxy-acid dehydratase (2,3-dihydroxy-3-methylbutanoate), encoded by ILV3.
- H2O + NADP(+) -> NAD + phosphate in the c_11. NADP phosphatase, no gene assigned.
- CoA + NAD + pyruvate -> acetyl-CoA + CO2 + NADH in the c_11. pyruvate dehydrogenase, encoded by (PDB1)_AND_(PDA1)_AND_(LPD1)_AND_(PDX1)_AND_(LAT1).